arachidonate biosynthesis III (6-desaturase, mammals) in an organism or community that the file does not name
Subsystem of Mergem of  translated to metanetx (mergem v1.1.0) (natJimenez/eukaryo_methods), a genome-scale metabolic model of an organism or community that the file does not name. It holds 4 reactions and 14 genes.

reaction | equation | compartment | EC | gene rule | PMID
(3R)-hydroxydihomo γ-linolenoyl-CoA reductase | (3R)-hydroxydihomo γ-linolenoyl-CoA + NAD(P)+ => 3-oxodihomo γ-linolenoyl-CoA + NAD(P)H + H+ | cytosol | - | gp_EGW__ONE____THREE____ONE____ONE____FOUR______FOUR____SIX______ONE__ or gp_EGV__NINE____FOUR____ONE____TWO____FIVE______FOUR____SIX______ONE__ | -
RXN-12969 | (3R)-hydroxydihomo γ-linolenoyl-CoA => (2E,8Z,11Z,14Z)-icosatetraenoyl-CoA + H2O | cytosol | - | gp_EGW__ZERO____TWO____ZERO____FIVE____THREE______FOUR____SIX______ONE__ or gp_EGV__NINE____FIVE____EIGHT____EIGHT____SEVEN______FOUR____SIX______ONE__ or gp_EGW__ONE____ZERO____NINE____SEVEN____FOUR______FOUR____SIX______ONE__ or gp_EGV__NINE____SIX____FOUR____ONE____ZERO______FOUR____SIX______ONE__ | -
RXN-12971 | (2E,8Z,11Z,14Z)-icosatetraenoyl-CoA + NADH + H+ => dihomo γ-linolenoyl-CoA + NAD+ | cytosol | - | gp_EGW__ZERO____SIX____EIGHT____ONE____ZERO______FOUR____SIX______ONE__ or gp_EGV__NINE____FOUR____FOUR____ONE____TWO______FOUR____SIX______ONE__ or gp_EGW__ZERO____ZERO____SIX____FIVE____EIGHT______FOUR____SIX______ONE__ or gp_EGW__ZERO____THREE____TWO____NINE____SEVEN______FOUR____SIX______ONE__ | -
icosatrienoyl-CoA 5-desaturase | dihomo γ-linolenoyl-CoA + oxygen + 2 a ferrocytochrome b5 + 2 H+ => arachidonoyl-CoA + 2 H2O + 2 a ferricytochrome b5 | cytosol | - | gp_EGW__ONE____ONE____SEVEN____FIVE____TWO______FOUR____SIX______ONE__ or gp_EGW__ZERO____ONE____FIVE____TWO____NINE______FOUR____SIX______ONE__ or gp_EGW__ONE____FOUR____FOUR____ZERO____THREE______FOUR____SIX______ONE__ or gp_EGW__ONE____TWO____NINE____THREE____SEVEN______FOUR____SIX______ONE__ | -